C_beijerinckii_13821 (DriesClose/Validation-PaRMMoSaHN): PWY-8189
Organism: an organism or community that the file does not name
3 reactions and 4 genes.

1. pyruvate ferredoxin oxidoreductase, EC 1.2.7.1, 1.2.7.2
   H+ + CO2 + Acetyl-CoA + 2 Reducedferredoxin <-> Pyruvate + CoA + 2 Oxidizedferredoxin  (cytosol)
   Genes: EGBHEG_20805

2. PDH2, EC 1.2.7.1, 1.2.7.2
   2 H+ + Pyruvate + CoA + FMN -> CO2 + Acetyl-CoA + FMNH2  (cytosol)
   Genes: EGBHEG_20805

3. 2-oxobutanoate:ferredoxin 2-oxidoreductase (CoA-propionylating), EC 1.2.7.1, 1.2.7.2
   CoA + 2-Oxobutyrate + 2 Oxidizedferredoxin -> H+ + CO2 + Propionyl-CoA + 2 Reducedferredoxin  (cytosol)
   Genes: EGBHEG_01145 or EGBHEG_12370 or EGBHEG_13010